iPfu, Genome-scale metabolic model of Pyrococcus furiosus Strain DSM 3638 (zhanglab/GEM-iPfu), a genome-scale metabolic model of an organism or community that the file does not name: subsystems with one or two reactions

- 2 L-Cysteine (Cys-L) + Dimethyl sulfoxide <-> H2O + L-Cystine + Dimethyl sulfide in the cytosol. Abiotic processes involved in DMSO reduction, no gene assigned. PMID 26727899.
Subsystem: "DMSO reduction"

- H2O [cytosol] + ATP [cytosol] + Maltodextrin(n=4) [extracellular space] -> ADP [cytosol] + Phosphate [cytosol] + Maltodextrin(n=4) [cytosol]. Maltodextrin ABC transporter, encoded by PF1933 and PF1936 and PF1937 and PF1938. PMID 15803655.
- H2O [cytosol] + ATP [cytosol] + Inositol 1-phosphate [extracellular space] -> ADP [cytosol] + Phosphate [cytosol] + Inositol 1-phosphate [cytosol]. Inositol phosphate transport via ABC system, encoded by PF0119 and PF0118 and PF0117.
Subsystem: "transport"

- H2O + NAD + Ammonia <-> NADH + Proton (H+) + Hydroxylamine in the cytosol. ammonia:NAD+ oxidoreductase (EC 1.7.99.1), encoded by PF0692. "not using NADH directly, but electron-transferring (ec 1.7.99.1, see R00284)"
Subsystem: "Nitrogen metabolism"

- ATP + Ammonia + Deamino-NAD+ -> NAD + Diphosphate + AMP in the cytosol. NAD synthetase (EC 6.3.1.5), encoded by PF0098.
Subsystem: "Glutamine Metabolism, Nicotinate and Nicotinamide Metabolism"

- Diphosphate + AMP <-> 5-Phospho-alpha-D-ribose 1-diphosphate (PRPP) + Adenine in the cytosol. AMP:diphosphate phospho-D-ribosyltransferase (EC 2.4.2.7, 2.4.2.8), encoded by PF1735.
Subsystem: "Cysteine and Serine metabolism"

- NADP + L-Malate <-> NADPH + CO2 + Pyruvate (Pyr) + Proton (H+) in the cytosol. NADP-dependent malic enzyme (MAE) (EC 1.1.1.40), encoded by PF1026. PMID 15876562.
- CO2 + 2 Proton (H+) + Succinyl-CoA (SucCoA) + 2 Reduced ferredoxin (2[4Fe-4S]) (Fdred) <-> Coenzyme A (CoA) + 2-Oxoglutarate (Akg) + 2 Oxidized ferredoxin (2[4Fe-4S]) (Fdox) in the cytosol. 2-oxoglutarate:ferredoxin oxidoreductases (OGOR) (EC 1.2.7.3, 1.2.7.11), encoded by PF1767 and (PF1770 or PF1773) and (PF1769 or PF1772) and (PF1768 or PF1771). PMID 8830683, 11265457, 25506719.
Subsystem: "Central carbon metabolism, Citrate cycle, Pyruvate metabolism"

- 2 Pyruvate (Pyr) -> CO2 + (S)-2-Acetolactate in the cytosol. pyruvate:pyruvate acetaldehydetransferase (decarboxylating) (EC 2.2.1.6), encoded by PF0935. PMID 26721637. "TPP-dependent enzymatic reaction (R00014+R04672)"
Subsystem: "Branch-chain amino acids metabolism, Valine, leucine and isoleucine metabolism, Butanoate metabolism, C5-Branched dibasic acid metabolism"

- ADP + Phosphate + Acetyl-CoA (AcCoA) -> ATP + Coenzyme A (CoA) + Acetate in the cytosol. ADP-dependent Acetate:CoA synthetase (ACS1-A, ACS4-A, ACS5-A) (EC 6.2.1.13), encoded by PF1837 and (PF1838 or PF1085 or PF1540). PMID 24669200.
- Phosphate + Acetyl-CoA (AcCoA) + GDP -> Coenzyme A (CoA) + Acetate + GTP in the cytosol. GTP-dependent Acetate:CoA synthetase (ACS1-G, ACS4-G, ACS5-G) (EC 6.2.1.13), encoded by PF1787 and (PF1838 or PF1085 or PF1540). PMID 24669200.
Subsystem: "Central carbon metabolism, Glycolysis or Gluconeogenesis, amino acid degradation"

- ATP + Ammonia + L-Glutamic acid (Glu-L) -> ADP + Phosphate + L-Glutamine (Gln-L) in the cytosol. L-Glutamate:ammonia ligase (ADP-forming) (EC 6.3.1.2), encoded by PF0450.
Subsystem: "Glutamine Metabolism"

- 2-Oxoglutarate (Akg) + L-Alanine (Ala-L) <-> Pyruvate (Pyr) + L-Glutamic acid (Glu-L) in the cytosol. Alanine aminotransferase (AlaAT) (EC 2.6.1.2), encoded by PF1497. PMID 10762259.
- 2-Oxoglutarate (Akg) + L-Aspartic acid (Asp-L) <-> L-Glutamic acid (Glu-L) + Oxaloacetate (Oaa) in the cytosol. L-Aspartate:2-oxoglutarate aminotransferase (AspAT) (EC 2.6.1.1), encoded by PF1702. PMID 15803651.
Subsystem: "Alanine, aspartate and glutamate metabolism"

- L-Glutamic acid (Glu-L) -> CO2 + 4-Aminobutanoate in the cytosol. L-glutamate 1-carboxy-lyase (GAD) (EC 4.1.1.15), encoded by PF1159. PMID 24415726. "change this reaction from bidirectional to mon-directional (CO2-producing only) based on PMID 24415726"
- L-Aspartic acid (Asp-L) -> CO2 + beta-Alanine (Ala-beta) in the cytosol. Archaeal L-aspartate 1-carboxy-lyase (ADC) (EC 4.1.1.11), encoded by PF1159. PMID 24415726. "change this reaction from bidirectional to mon-directional (CO2-producing only) based on PMID 24415726"
Subsystem: "Alanine, aspartate and glutamate metabolism, CoA biosynthesis"

- ATP + GMP <-> ADP + GDP in the cytosol. ATP:GMP phosphotransferase (EC 2.7.4.8), no gene assigned. "Gapfilling reaction when check GTP(C00044)"
Subsystem: "Purine metabolism"

- H2O + CO2 + Phosphoenolpyruvate (PEP) -> Phosphate + Oxaloacetate (Oaa) in the cytosol. Archaeal phosphoenolpyruvate carboxylases (EC 4.1.1.31), encoded by PF1975. PMID 15262949.
Subsystem: "Pyruvate metabolism"

- Coenzyme A (CoA) + Citrate <-> H2O + Acetyl-CoA (AcCoA) + Oxaloacetate (Oaa) in the cytosol. Citrate synthase (CS) (EC 2.3.3.1), encoded by PF0203. PMID 19520720, 8532683. "(pro-S)-carboxymethyl-forming (ec 2.3.3.1)"
Subsystem: "Central carbon metabolism, Citrate cycle, Glyoxylate and dicarboxylate metabolism"

- Acetyl-CoA (AcCoA) + L-Glycine (Gly-L) <-> Coenzyme A (CoA) + L-2-Amino-3-oxobutanoic acid (AOB) in the cytosol. Acetyl-CoA:glycine C-acetyltransferase (Kbl) (EC 2.3.1.29), encoded by PF0265. PMID 27857065.
- NAD + L-Threonine (Thr-L) -> NADH + Proton (H+) + L-2-Amino-3-oxobutanoic acid (AOB) in the cytosol. L-threonine:NAD+ oxidoreductase (Tdh) (EC 1.1.1.103), encoded by PF0991. PMID 27857065.
Subsystem: "Glycine and Theronine metaboism"

- ADP + Phosphate + Succinyl-CoA (SucCoA) -> ATP + Coenzyme A (CoA) + Succinate in the cytosol. ADP-depedent Succinate:CoA synthetase (ACS3-A) (EC 6.2.1.13), encoded by PF1837 and PF0233. PMID 24669200.
- Phosphate + GDP + Succinyl-CoA (SucCoA) -> Coenzyme A (CoA) + Succinate + GTP in the cytosol. GDP-dependent Succinate:CoA synthetase (ACS3-G) (EC 6.2.1.13), encoded by PF1787 and PF0233. PMID 24669200.
Subsystem: "Central carbon metabolism, Citrate cycle, amino acid degradation"

- H2O + CMP -> alpha-D-Ribose 5-phosphate (R5P) + Cytosine in the cytosol. Cytidine-5-monophosphate phosphoribohydrolase (EC 3.2.2.10), encoded by PF0166.
- NAD + (S)-Dihydroorotate <-> NADH + Proton (H+) + Orotate in the cytosol. (S)-dihydroorotate:NAD+ oxidoreductase (EC 1.3.1.14), encoded by PF1539.
Subsystem: "Pyrimidine metabolism"

- NAD + Formate (For) <-> NADH + CO2 + Proton (H+) in the cytosol. formate:NAD+ oxidoreductase (EC 1.17.1.9), encoded by PF1521. PMID 24318960. "Pyrococcus furiosus, cannot utilize formate as a source of H2 (pmid:24318960), so Pfu doesnt have the function of fdh or fhl; PF1521 is the ortholog gene of TON_0281 in fdh/fhl complex in Thermococcus onnurineus."
Subsystem: "Glyoxylate and dicarboxylate metabolism, Methane metabolism"

- ATP + Sulfate -> Diphosphate + Adenosine 5'-phosphosulfate in the cytosol. ATP:sulfate adenylyltransferase (EC 2.7.7.4), encoded by PF1221 and PF1220.
Subsystem: "Monobactam biosynthesis, Sulfur metabolism"

- H2O + 2 ATP + L-Glutamine (Gln-L) + Proton (H+) + Bicarbonate -> 2 ADP + Phosphate + L-Glutamic acid (Glu-L) + Carbamoyl phosphate (Cbp) in the cytosol. HCO3-:L-glutamine amido-ligase (ADP-forming, carbamate-phosphorylating) (EC 6.3.5.5), encoded by PF1714 and PF1713. PMID 19900465. "multi-step reaction (see R00256+R10948+R10949+R01395)"
Subsystem: "Pyrimidine metabolism, Alanine, aspartate and glutamate metabolism"

- H2O + O-Phospho-L-serine (Pser) -> Phosphate + L-Serine (Ser-L) in the cytosol. Phosphoserine phosphatase (SerB) (EC 3.1.3.3), encoded by PF1921. PMID 27857065.
Subsystem: "Glycine, serine and threonine metabolism, Methane metabolism, Carbon metabolism"

- NAD + Isocitrate <-> NADH + CO2 + 2-Oxoglutarate (Akg) + Proton (H+) in the cytosol. NAD-isocitrate dehydrogenase (EC 1.1.1.41), encoded by PF0202. PMID 12209263. "The literature clarified the preference of this enzyme in Pfu is NAD, different from the cannonical NADP-IDH identified in Ecoli, however KEGG annotated this gene as the NADP-IDH (1.1.1.42)."
- L-Malate <-> H2O + Fumarate in the cytosol. Fumarate (FumAB) (EC 4.2.1.2), encoded by PF1754 and PF1755. PMID 19520720. "PF1755 and PF1754 were shown to form a [4Fe\u20134S]-cluster containing heterodimeric enzyme, able to catalyse the reversible hydratation of fumarate."
Subsystem: "Central carbon metabolism, Citrate cycle"

- NAD + Glycolate <-> NADH + Glyoxylate + Proton (H+) in the cytosol. Glycolate:NAD+ oxidoreductase (EC 1.1.1.26), encoded by PF0319.
Subsystem: "Glyoxylate and dicarboxylate metabolism"

- L-Glutamine (Gln-L) + D-Fructose 6-phosphate (F6P) <-> L-Glutamic acid (Glu-L) + D-Glucosamine 6-phosphate in the cytosol. L-glutamine:D-fructose-6-phosphate isomerase (deaminating) (EC 2.6.1.16), encoded by PF0362 or PF0157.
Subsystem: "Alanine, aspartate and glutamate metabolism, Amino sugar and nucleotide sugar metabolism"

- Sulfur + Sulfite <-> Proton (H+) + Thiosulfate in the cytosol. non-enzymatic sulfur reaction, no gene assigned.
Subsystem: "sulfur metabolism"

- L-Homocysteine + 5-Methyltetrahydrofolate <-> L-Methionine (Met-L) + 5,6,7,8-Tetrahydrofolate (THF) in the cytosol. Homocysteine methyltransferase (Methionine synthase) (MetE) (EC 2.1.1.13), encoded by PF1269. PMID 10469143.
Subsystem: "Cysteine and methionine metabolism, One carbon pool by folate"

- ATP + alpha-D-Galactose <-> ADP + alpha-D-Galactose 1-phosphate in the cytosol. ATP:alpha-D-galactose 1-phosphotransferase (EC 2.7.1.6), encoded by PF0445.
- UDPglucose + alpha-D-Galactose 1-phosphate <-> UDP galactose + D-Glucose 1-phosphate (G1P) in the cytosol. UDP-glucose:alpha-D-galactose-1-phosphate uridylyltransferase (EC 2.7.7.12), encoded by PF0441.
Subsystem: "Galactose metabolism, Amino sugar and nucleotide sugar metabolism"

- UDP-N-acetyl-D-glucosamine + Dolichyl phosphate <-> UMP + N-Acetyl-D-glucosaminyldiphosphodolichol in the cytosol. UDP-N-acetyl-D-glucosamine:dolichyl-phosphate N-acetyl-D-glucosamine phosphotransferase (EC 2.7.8.15), encoded by PF0394.
- GDP-D-mannose + Dolichyl phosphate <-> GDP + Dolichyl phosphate D-mannose in the cytosol. GDP mannose:dolichyl-phosphate O-beta-D-mannosyltransferase (EC 2.4.1.83), encoded by PF1606.
Subsystem: "Glycan biosynthesis"

- alpha-D-Ribose 1-phosphate (R1P) <-> alpha-D-Ribose 5-phosphate (R5P) in the cytosol. D-Ribose 1,5-phosphomutase (EC 5.4.2.2, 5.4.2.7), encoded by PF0588.
Subsystem: "Central carbon metabolism, Pentose phosphate pathway, Nucleotide metabolism, Purine metabolism"

- ATP + L-Aspartic acid (Asp-L) + L-Citrulline (Clt) <-> Diphosphate + AMP + N-(L-Arginino)succinate in the cytosol. L-Citrulline:L-aspartate ligase (AMP-forming) (EC 6.3.4.5), encoded by PF0207.
- N-(L-Arginino)succinate <-> L-Arginine (Arg-L) + Fumarate in the cytosol. 2-(Nomega-L-arginino)succinate arginine-lyase (fumarate-forming) (EC 4.3.2.1), encoded by PF0208.
Subsystem: "Arginine biosynthesis, Alanine, aspartate and glutamate metabolism"

- H2O + Acetyl-CoA (AcCoA) + 2-Oxoisovalerate (OxoIV) -> Coenzyme A (CoA) + 3-Carboxy-3-hydroxy-4-methylpentanoate in the cytosol. 2-Isopropylmalate synthase (LeuA) (EC 2.3.3.13), encoded by PF0941 or PF0937 or PF1678. PMID 17767731. "PF0937 and PF0941 are homologs to PF1678"
Subsystem: "Branch-chain amino acids metabolism, Valine, leucine and isoleucine metabolism, Pyruvate metabolism"

- 2-Dehydropantoate (DHPA) <-> Formaldehyde (FA) + 2-Oxoisovalerate (OxoIV) in the cytosol. 2-dehydropantoate formaldehyde-lyase (3-methyl-2-oxobutanoate-forming) (EC 2.1.2.11, 4.1.2.12), encoded by PF1143. PMID 23941541. "KPHMT have activity for the recombinant TK0363 protein (Tk\u2010KPHMT) with 2\u2010oxoisovalerate and N5, N10\u2010methylenetetrahydrofolate (as R01226) or formaldehyde (as R01216) at 85\u00b0C in Thermococcus kodakarensis."
- H2O + 2-Oxoisovalerate (OxoIV) + 5,10-Methylenetetrahydrofolate (MLTHF) <-> 5,6,7,8-Tetrahydrofolate (THF) + 2-Dehydropantoate (DHPA) in the cytosol. Ketopantoate hydroxymethyltransferase (KPHMT) (EC 2.1.2.11), encoded by PF1143. PMID 23941541. "KPHMT have activity for the recombinant TK0363 protein (Tk\u2010KPHMT) with 2\u2010oxoisovalerate and N5, N10\u2010methylenetetrahydrofolate (as R01226) or formaldehyde (as R01216) at 85\u00b0C in Thermococcus kodakarensis."
Subsystem: "Pantothenate and CoA biosynthesis"

- NAD + 5-Methyltetrahydrofolate <-> NADH + Proton (H+) + 5,10-Methylenetetrahydrofolate (MLTHF) in the cytosol. 5-methyltetrahydrofolate:NAD+ oxidoreductase (EC 1.5.1.20), no gene assigned. "This reaction were needed to convert C00143 to C00440. C00440 is the essential cofactor for the methionine synthesis reaction R00946. This function can use various reducing cofactor, such as NADH (R07168), NADPH (R01224) or Fdred (R01217)."
- NAD + 5,10-Methylenetetrahydrofolate (MLTHF) <-> NADH + 5,10-Methenyltetrahydrofolate in the cytosol. 5,10-methylenetetrahydrofolate:NAD+ oxidoreductase (EC 1.5.1.5), no gene assigned. "to fill the gap in one carbon folate pool, for the production of C00445."
Subsystem: "One carbon pool by folate"

- Citrate -> H2O + cis-Aconitate in the cytosol. Citrate hydrolyase (Aconitase) (EC 4.2.1.3), encoded by PF0201. PMID 19520720. "The aconitase PF0201 contained an Fe\u2013S cluster, and catalysed the conversion from citrate to isocitrate."
- H2O + cis-Aconitate -> Isocitrate in the cytosol. Isocitrate synthase (Aconitase) (EC 4.2.1.3), encoded by PF0201. PMID 19520720. "The aconitase PF0201 contained an Fe\u2013S cluster, and catalysed the conversion from citrate to isocitrate."
Subsystem: "Central carbon metabolism, Citrate cycle, Glyoxylate and dicarboxylate metabolism, Carbon fixation pathways in prokaryotes"

- (2S)-2-Isopropyl-3-oxosuccinate -> CO2 + 4-Methyl-2-oxopentanoate in the cytosol. Spontaneous 4-methyl-2-oxopentanoate carboxylation, no gene assigned. PMID 17449626. "change its direction from bidirectional to monodirectional (CO2 producing only) based on PMID 17449626"
Subsystem: "Valine, leucine and isoleucine biosynthesis"

- NAD + Prephenate <-> NADH + CO2 + Proton (H+) + 3-(4-Hydroxyphenyl)pyruvate in the cytosol. Prephenate dehydrogenase (PDH) (EC 1.3.1.12), encoded by PF1704 or PF1703. PMID 15803651, 18086209. "PF1704 may be a paralog of PF1703 with identity of 0.36."
Subsystem: "Aromatic amino acid biosynthesis, Phenylalanine, tyrosine and tryptophan biosynthesis, Novobiocin biosynthesis"

- NADPH + Proton (H+) + Oxidized thioredoxin -> NADP + Reduced thioredoxin in the cytosol. NADPH:oxidized-thioredoxin oxidoreductase (TrxR) (EC 1.8.1.9), encoded by PF1422. PMID 26727899.
Subsystem: "Nucleotide metabolism, DMSO reduction"

- H2O + (S)-2,3,4,5-Tetrahydropyridine-2-carboxylate <-> L-2-Aminoadipate 6-semialdehyde in the cytosol. (S)-2-amino-6-oxohexanoate hydro-lyase (spontaneous), no gene assigned.
Subsystem: "Lysine degradation"

- H2O + 2-Phenylacetamide -> Ammonia + Phenylacetic acid in the cytosol. 2-phenylacetamide amidohydrolase (EC 3.5.1.4), encoded by PF1099.
- H2O + Acrylamide -> Ammonia + Acrylic acid in the cytosol. AMID5 (EC 3.5.1.4), encoded by PF1099.
Subsystem: "Styrene degradation"

- NADH + Proton (H+) + Acetoin -> NAD + 2,3-Butanediol in the cytosol. Pfu AdhC/Pfu AdhD (EC 1.1.1.4), encoded by PF1960 or PF0991. PMID 16463078, 16391048.
Subsystem: "Butanoate metabolism"

- ATP + Pantetheine 4'-phosphate -> Diphosphate + Dephospho-CoA in the cytosol. ATP:pantetheine-4-phosphate adenylyltransferase (EC 2.7.7.3), encoded by PF1084.
Subsystem: "Coenzyme A Biosynthesis, Pantothenate and CoA biosynthesis"

- H2O + (Indol-3-yl)acetamide -> Ammonia + Indole-3-acetate in the cytosol. Indole-3-acetamide amidohydrolase (EC 3.5.1.4, 3.5.1.-), encoded by PF1099.
Subsystem: "Tryptophan metabolism"

- ATP + L-Methionine (Met-L) + tRNA(Met) <-> Diphosphate + AMP + L-Methionyl-tRNA (Met) in the cytosol. L-Methionine:tRNAMet ligase (AMP-forming) (EC 6.1.1.10), encoded by PF1030.
- ADP + Phosphate + Thioglycolyl-CoA -> ATP + Coenzyme A (CoA) + Thioglycolate in the cytosol. ADP-dependent Thioglycolate:CoA synthetase (ACS1-A, ACS5-A) (EC 6.2.1.13), encoded by PF1837 and (PF1838 or PF1540). PMID 24669200.
Subsystem: "Methionine Metabolism"

- S-Adenosyl-L-methionine (SAM) + 2-(3-Carboxy-3-aminopropyl)-L-histidine <-> S-Adenosyl-L-homocysteine + 2-[3-Carboxy-3-(methylammonio)propyl]-L-histidine in the cytosol. S-Adenosyl-L-methionine:2-(3-carboxy-3-aminopropyl)-L-histidine methyltransferase (EC 2.1.1.98), encoded by PF0595.
Subsystem: "Amino Acid Metabolism"

- NAD + 3,4-Dihydroxyphenylethyleneglycol <-> NADH + Proton (H+) + 3,4-Dihydroxymandelaldehyde in the cytosol. 3,4-dihydroxyphenylethyleneglycol:NAD+ oxidoreductase (EC 1.1.1.1), encoded by PF0608 and PF0075.
Subsystem: "Tyrosine metabolism"

- ATP + Selenate <-> Diphosphate + Adenylylselenate in the cytosol. ATP:selenate adenylyltransferase (EC 2.7.7.4), encoded by PF1221 and PF1220.
Subsystem: "Selenocompound metabolism"

- S-Adenosyl-L-methionine (SAM) + 2-Hexaprenyl-6-methoxy-1,4-benzoquinone <-> S-Adenosyl-L-homocysteine + 2-Hexaprenyl-3-methyl-6-methoxy-1,4-benzoquinone in the cytosol. rxn03391 (EC 2.1.1.201), encoded by PF0728.
- S-Adenosyl-L-methionine (SAM) + 2-Phytyl-1,4-naphthoquinone -> S-Adenosyl-L-homocysteine + Phylloquinone in the cytosol. rxn04674 (EC 2.1.1.163), encoded by PF0728. "demethylphylloquinone methyltransferase; MenG UbiE"
Subsystem: "Ubiquinone and other terpenoid-quinone biosynthesis"

- S-Adenosyl-L-methionine (SAM) + 2-Octaprenyl-6-methoxy-1,4-benzoquinone <-> S-Adenosyl-L-homocysteine + 2-Octaprenyl-3-methyl-6-methoxy-1,4-benzoquinone in the cytosol. R04990 (EC 2.1.1.201), encoded by PF0728.
Subsystem: ["Ubiquinone and other terpenoid-quinone biosynthesis", "Biosynthesis of secondary metabolites"]

- NAD + (S)-3-Hydroxyisobutyrate <-> NADH + Proton (H+) + (S)-Methylmalonate semialdehyde in the cytosol. 3-Hydroxy-2-methylpropanoate:NAD+ oxidoreductase (EC 1.1.1.31), encoded by PF0716.
Subsystem: "Valine, leucine and isoleucine degradation"

- H2O + Benzamide <-> Ammonia + Benzoate in the cytosol. Acylamide aminohydrolase (EC 3.5.1.4), encoded by PF1099.
Subsystem: "Aminobenzoate degradation"

- NAD + 1-Hydroxymethylnaphthalene -> NADH + Proton (H+) + 1-Naphthaldehyde in the cytosol. 1-hydroxymethylnaphthalene:NAD+ oxidoreductase (EC 1.1.1.1), encoded by PF0608 and PF0075.
- NAD + (2-Naphthyl)methanol -> NADH + Proton (H+) + 2-Naphthaldehyde in the cytosol. (2-naphthyl)methanol:NAD+ oxidoreductase (EC 1.1.1.1), encoded by PF0608 and PF0075.
Subsystem: "Naphthalene degradation"

- AMP + Sulfite + Oxidized thioredoxin <-> Adenosine 5'-phosphosulfate + Reduced thioredoxin in the cytosol. AMP,sulfite:thioredoxin-disulfide oxidoreductase, encoded by PF1952.
Subsystem: "Sulfur metabolism"

- ATP + Proton (H+) + Bicarbonate + 5-amino-1-(5-phospho-D-ribosyl)imidazole -> ADP + Phosphate + 5-Carboxyamino-1-(5-phospho-D-ribosyl)imidazole in the cytosol. 5-amino-1-(5-phospho-D-ribosyl)imidazole:carbon-dioxide ligase (ADP-forming) (EC 6.3.4.18), encoded by PF0426.
Subsystem: "Nucleotide metabolism, Purine Metabolism"

- H2O + Formylmethanofuran <-> Formate (For) + Methanofuran in the cytosol. rxn07849 (EC 1.2.7.12), encoded by PF0913.
Subsystem: "Methane metabolism"

- NADH + Flavin adenine dinucleotide oxidized (FAD) + Proton (H+) <-> NAD + Flavin adenine dinucleotide reduced (FADH2) in the cytosol. FADH2:NAD+ oxidoreductase (EC 1.5.1.36, 1.5.1.37, 1.5.1.45), no gene assigned. "to fill the gap of producing FADH2."
Subsystem: "Vitamin and cofactor biosynthesis, Riboflavin metabolism"

- Pyruvate (Pyr) + L-Aspartate 4-semialdehyde -> H2O + (2S,4S)-4-Hydroxy-2,3,4,5-tetrahydrodipicolinate in the cytosol. L-aspartate-4-semialdehyde hydro-lyase [adding pyruvate and cyclizing (EC 4.3.3.7), encoded by PF0657.
Subsystem: "Monobactam biosynthesis, Lysine biosynthesis"

- ATP + Apoprotein + (R)-Lipoate <-> Diphosphate + AMP + Protein N6-(lipoyl)lysine in the cytosol. lipoyl-carrier protein]-L-lysine:lipoate ligase (AMP-forming) (EC 6.3.1.20), encoded by PF1374.
Subsystem: "Lipoic acid metabolism"

- Urea [cytosol] <-> Urea [extracellular space]. non-enzymatic urea transporter, no gene assigned. "urea can go out of the cell"
Subsystem: "Arginine Metabolism"

- (S)-2-Acetolactate -> CO2 + Acetoin in the cytosol. Spontaneous Acetoin production from acetolactate, no gene assigned. PMID 26721637. "production confirmed based on experimental data in PMID 26721637"
Subsystem: "Acetoin production"

- 2-Oxoglutarate (Akg) + L-Cysteine (Cys-L) <-> L-Glutamic acid (Glu-L) + Mercaptopyruvate in the cytosol. L-Cysteine:2-oxoglutarate aminotransferase (BcAT) (EC 2.6.1.-), encoded by PF0121. PMID 24687296.
Subsystem: "Cysteine and Cysteine and methionine metabolism"

- H2O + 2,3-di-O-geranyl-sn-glycerol-1-phospho-3’-sn-glycerol phosphate <-> Phosphate + 2,3-di-O-geranyl-sn-glycerol-1-phospho-3’-sn-glycerol in the cytosol. digeranyl-sn-glycerol-1-phospho-3'-sn-glycerol phosphatase, no gene assigned.
Subsystem: "Lipid Cell Wall Metabolism"

- NADH + 2 NADP + Proton (H+) + 2 Reduced ferredoxin (2[4Fe-4S]) (Fdred) -> NAD + 2 NADPH + 2 Oxidized ferredoxin (2[4Fe-4S]) (Fdox) in the cytosol. Bifunctional NADH-denpendent ferredoxin NADP oxidoreductase I (NfnI), encoded by PF1328 and PF1327. PMID 28705933.
Subsystem: "Energy Metabolism"